A KEGG organism pathway
Organism: Yersinia pestis El Dorado (Prokaryotes > Bacteria > Enterobacteria > Yersinia)
Derived from the reference map by orthology, which does not show that the pathway is active here.

Reactions:
  L-Selenocysteine => L-Alanine + Hydrogen selenide. L-Selenocysteine + Reduced acceptor <=> Hydrogen selenide + L-Alanine + Acceptor (R03599, EC 4.4.1.16). Catalysed by cysteine desulfurase / selenocysteine lyase: sufS (CH46_2704).
  Hydrogen selenide => Selenophosphoric acid. ATP + Hydrogen selenide + H2O <=> AMP + Selenophosphoric acid + Orthophosphate (R03595, EC 2.7.9.3). Catalysed by selenide, water dikinase: selD (CH46_2949).
  L-Seryl-tRNA(Sec) + Selenophosphoric acid => L-Selenocysteinyl-tRNA(Sec). L-Seryl-tRNA(Sec) + Selenophosphoric acid <=> L-Selenocysteinyl-tRNA(Sec) + Orthophosphate (R08219, EC 2.9.1.1). Catalysed by L-seryl-tRNA(Ser) seleniumtransferase: selA (CH46_997).
  Selenate => Adenylyl selenate. ATP + Selenate <=> Diphosphate + Adenylyl selenate (R04929, EC 2.7.7.4). Catalysed by sulfate adenylyltransferase subunit 1: cysN (CH46_1730); sulfate adenylyltransferase subunit 2: cysD (CH46_1729).
  L-Selenocysteine => L-Selenocystathionine. O-Phosphorylhomoserine + L-Selenocysteine <=> L-Selenocystathionine + Orthophosphate (R04944, EC 2.5.1.48). Catalysed by cystathionine gamma-synthase: metB (CH46_802).
  L-Selenocystathionine => Selenohomocysteine. L-Selenocystathionine + H2O <=> Selenohomocysteine + Ammonia + Pyruvate (R04941, EC 4.4.1.13). Catalysed by cysteine-S-conjugate beta-lyase: metC (CH46_238), metC (CH46_634); cysteine-S-conjugate beta-lyase: CH46_2092.
  Selenohomocysteine => L-Selenomethionine. Selenohomocysteine + 5-Methyltetrahydropteroyltri-L-glutamate <=> L-Selenomethionine + Tetrahydropteroyltri-L-glutamate (R09365, EC 2.1.1.13, 2.1.1.14). Catalysed by 5-methyltetrahydrofolate--homocysteine methyltransferase: metH (CH46_1365); 5-methyltetrahydropteroyltriglutamate--homocysteine methyltransferase: metE (CH46_1278).
  L-Selenomethionine => Selenomethionyl-tRNA(Met). ATP + L-Selenomethionine + tRNA(Met) <=> AMP + Diphosphate + Selenomethionyl-tRNA(Met) (R04773, EC 6.1.1.10). Catalysed by methionyl-tRNA synthetase: metG (CH46_3604).
  L-Selenocysteine => L-Selenocystathionine. O-Succinyl-L-homoserine + L-Selenocysteine <=> L-Selenocystathionine + Succinate (R04946, EC 2.5.1.48). Catalysed by cystathionine gamma-synthase: metB.
  Selenite => Hydrogen selenide. Hydrogen selenide + 3 NADP+ + 3 H2O <=> Selenite + 3 NADPH + 5 H+ (R03596, EC 1.8.1.9). Catalysed by thioredoxin reductase (NADPH): trxB (CH46_3755).
  Methylselenic acid => Methaneselenol. 2 NADPH + 2 H+ + Methylselenic acid <=> 2 NADP+ + 2 H2O + Methaneselenol (R09372, EC 1.8.1.9). Catalysed by thioredoxin reductase (NADPH): trxB.

The pathway described above: Selenocompound metabolism - Yersinia pestis El Dorado
KEGG pathway ypl00450
Class: Metabolism > Metabolism of other amino acids
